# Cobalamin transport and metabolism - Methylobacterium sp. AMS5
KEGG pathway meta04980
Organism: Methylobacterium sp. AMS5 (Prokaryotes > Bacteria > Alphaproteobacteria > Methylobacterium)
Genes are placed on KEGG's reference pathway by orthology. The organism may not use every step.
Class: Organismal Systems > Digestive system

[Interactions and regulation (reference wiring, genes placed by orthology)]
  Y590_07205 [MMAB] activates Cob(II)alamin by binding.
  Cobamide coenzyme activates Y590_11535 [MUT]/Y590_24500 [MUT].
  Cobamide coenzyme binds Y590_00945 [MMAA].
  Y590_00945 [MMAA] binds Y590_11535 [MUT]/Y590_24500 [MUT].

[Genes]
  Y590_07205: cob(I)yrinic acid a,c-diamide adenosyltransferase [K00798; EC 2.5.1.17]
  Y590_00945: membrane ATPase/protein kinase [K07588; EC 3.6.5.-]
  Y590_11535: methylmalonyl-CoA mutase [K01847; EC 5.4.99.2]
  Y590_24500: methylmalonyl-CoA mutase [K01847; EC 5.4.99.2]
  Y590_07490: methionine synthase [K00548; EC 2.1.1.13]
